KBase model GCF_000832605.1: Arginine and proline metabolism
Organism: Bacillus mycoides
32 reactions and 33 genes.
The model file names no subsystems; reactions are grouped by the subsystem or pathway that their identifiers have in BiGG, VMH, KEGG or MetaCyc, so a group may be only a fragment of its pathway.

- NH3 + 2,5-Dioxopentanoate => H2O + H+ + 1-Pyrroline-4-hydroxy-2-carboxylate in the cytosol. 1-Pyrroline-4-hydroxy-2-carboxylate aminohydrolase (decyclizing) (EC 3.5.4.22), encoded by BG05_RS17630.
- Acetyl-CoA + Spermidine => CoA + H+ + N8-Acetylspermidine in the cytosol. Spermidine acetyltransferase (N8) (EC 2.3.1.57), encoded by BG05_RS06560.
- O2 + D-Proline => H2O2 + H+ + 1-Pyrroline-2-carboxylate in the cytosol. D-Proline:oxygen oxidoreductase (deaminating) (EC 1.4.3.3), encoded by BG05_RS17615.
- 2-Oxoglutarate + N-Acetylornithine <=> L-Glutamate + 2-Acetamido-5-oxopentanoate in the cytosol. N2-Acetyl-L-ornithine:2-oxoglutarate aminotransferase (EC 2.6.1.11), encoded by BG05_RS11255.
- ATP + L-Glutamate <=> ADP + L-Glutamyl 5-phosphate in the cytosol. ATP:L-glutamate 5-phosphotransferase (EC 2.7.2.11), encoded by BG05_RS16850.
- NADPH + H+ + L-Glutamyl 5-phosphate => NADP + Phosphate + L-Glutamate5-semialdehyde in the cytosol. L-glutamate-5-semialdehyde:NADP+ 5-oxidoreductase (phosphorylating) (EC 1.2.1.41), encoded by BG05_RS16855.
- L-Glutamate5-semialdehyde => H2O + H+ + 1-Pyrroline-5-carboxylate in the cytosol. L-glutamate 5-semialdehyde dehydratase (spontaneous), no gene assigned.
- FAD + L-Proline <=> FADH2 + 1-Pyrroline-5-carboxylate in the cytosol. Proline dehydrogenase (EC 1.5.99.8), encoded by BG05_RS06875.
- NADP + L-Proline <=> NADPH + 2 H+ + 1-Pyrroline-5-carboxylate in the cytosol. L-Proline:NADP+ 5-oxidoreductase (EC 1.5.1.2), encoded by (BG05_RS03320 and BG05_RS16845 and BG05_RS11220) or BG05_RS10255.
- NAD + L-Proline <=> NADH + 2 H+ + 1-Pyrroline-5-carboxylate in the cytosol. L-Proline:NAD+ 5-oxidoreductase (EC 1.5.1.2), encoded by BG05_RS03320 and BG05_RS16845 and BG05_RS11220.
- 2-Oxoglutarate + Ornithine <=> L-Glutamate + L-Glutamate5-semialdehyde in the cytosol. L-Ornithine:2-oxo-acid aminotransferase (EC 2.6.1.13), encoded by BG05_RS25355.
- Acetyl-CoA + L-Glutamate => CoA + H+ + N-Acetyl-L-glutamate in the cytosol. Acetyl-CoA:L-glutamate N-acetyltransferase (EC 2.3.1.1), encoded by BG05_RS11245.
- L-Glutamate + N-Acetylornithine <=> Ornithine + N-Acetyl-L-glutamate in the cytosol. N2-Acetyl-L-ornithine:L-glutamate N-acetyltransferase (EC 2.3.1.35), encoded by BG05_RS11245.
- Ornithine => NH3 + L-Proline in the cytosol. L-ornithine ammonia-lyase (cyclizing; L-proline-forming) (EC 4.3.1.12), encoded by BG05_RS26600.
- O2 + 2-Oxoglutarate + L-Proline => CO2 + Succinate + trans-4-Hydroxy-L-proline in the cytosol. L-Proline,2-oxoglutarate:oxygen oxidoreductase (4-hydroxylating) (EC 1.14.11.2, 1.14.11.57), encoded by BG05_RS10705.
- trans-4-Hydroxy-L-proline <=> cis-4-Hydroxy-D-proline in the cytosol. trans-4-Hydroxy-L-proline 2-epimerase (EC 5.1.1.8), encoded by BG05_RS17620.
- O2 + cis-4-Hydroxy-D-proline => H2O2 + H+ + 1-Pyrroline-4-hydroxy-2-carboxylate in the cytosol. cis-4-Hydroxy-D-proline:oxygen oxidoreductase (deaminating) (EC 1.4.3.3), encoded by BG05_RS17615.
- FAD + trans-4-Hydroxy-L-proline <=> FADH2 + 3-Hydroxy-L-1-pyrroline-5-carboxylate in the cytosol. trans-4-Hydroxy-L-proline:(acceptor) oxidoreductase (EC 1.5.-.-), encoded by BG05_RS06875.
- H2O + N-Acetylornithine <=> Acetate + Ornithine in the cytosol. N2-Acetyl-L-ornithine amidohydrolase (EC 3.5.1.14, 3.5.1.16), encoded by BG05_RS20350 and BG05_RS02080.
- Ornithine + Carbamoylphosphate => Phosphate + H+ + Citrulline in the cytosol. Carbamoyl-phosphate:L-ornithine carbamoyltransferase (EC 2.1.3.3), encoded by BG05_RS11260.
- ATP + N-Acetyl-L-glutamate <=> ADP + n-acetylglutamyl-phosphate in the cytosol. ATP:N-acetyl-L-glutamate 5-phosphotransferase (EC 2.7.2.8), encoded by BG05_RS11250.
- NADPH + H+ + n-acetylglutamyl-phosphate => NADP + Phosphate + 2-Acetamido-5-oxopentanoate in the cytosol. N-acetyl-L-glutamate-5-semialdehyde:NADP+ 5-oxidoreductase (phosphrylating) (EC 1.2.1.38), encoded by BG05_RS11240.
- 2-Oxoglutarate + Putrescine <=> L-Glutamate + 4-Aminobutanal in the cytosol. putrescine:2-oxoglutarate aminotransferase (EC 2.6.1.29, 2.6.1.82), encoded by BG05_RS24315.
- H2O + NADP + 4-Aminobutanal => NADPH + 2 H+ + GABA in the cytosol. 4-Aminobutyraldehyde:NAD+ oxidoreductase (EC 1.2.1.3), encoded by BG05_RS24725 and BG05_RS14075 and BG05_RS14465.
- H2O + NAD + 4-Aminobutanal => NADH + 2 H+ + GABA in the cytosol. 4-aminobutanal:NAD+ 1-oxidoreductase (EC 1.2.1.-, 1.2.1.19, 1.2.1.3), encoded by BG05_RS24725 and BG05_RS14075 and BG05_RS14465.
- H2O + NAD + L-Glutamate5-semialdehyde => NADH + L-Glutamate + 2 H+ in the cytosol. L-Glutamate 5-semialdehyde:NAD+ oxidoreductase (EC 1.2.1.88, 1.5.1.12), encoded by BG05_RS02700.
- H2O + 4-Guanidinobutanamide => NH3 + 4-Guanidinobutanoate in the cytosol. 4-Guanidinobutanamide amidohydrolase (EC 3.5.1.4), encoded by BG05_RS11730.
- L-Arginine + H+ => CO2 + Agmatine in the cytosol. L-arginine carboxy-lyase (agmatine-forming) (EC 4.1.1.19), encoded by BG05_RS12095.
- H2O + Agmatine => Urea + Putrescine in the cytosol. Agmatine amidinohydrolase (EC 3.5.3.11), encoded by BG05_RS05030.
- H2O + L-Arginine => Ornithine + Urea in the cytosol. L-Arginine amidinohydrolase (EC 3.5.3.1), encoded by BG05_RS03480.
- H2O + 3 H+ + Allophanate => 2 CO2 + 2 NH3 in the cytosol. Urea-1-carboxylate amidohydrolase (EC 3.5.1.54), encoded by BG05_RS16410 and BG05_RS16415.
- NADPH + O2 + L-Arginine + H+ => H2O + NADP + N-(omega)-Hydroxyarginine in the cytosol. L-Arginine,NADPH:oxygen oxidoreductase (N-(omega)-hydroxyarginine-forming) (EC 1.14.13.39), encoded by BG05_RS04650.